iCN718 strain model 400667.7: Thiamine metabolism
Organism: Acinetobacter baumannii strain 400667.7
9 reactions and 8 genes.

reaction | equation | compartment | EC | gene rule | PMID
TMN: Thiaminase | H2O + Thiamin ⇌ 4-Amino-5-hydroxymethyl-2-methylpyrimidine + 4-Methyl-5-(2-hydroxyethyl)-thiazole + H+ | cytosol | 3.5.99.2 | ABAYE0200 | -
HMPK1: Hydroxymethylpyrimidine kinase (ATP) | 4-Amino-5-hydroxymethyl-2-methylpyrimidine + ATP C10H12N5O13P3 → 4-Amino-2-methyl-5-phosphomethylpyrimidine + ADP C10H12N5O10P2 + H+ | cytosol | 2.7.1.49 | ABAYE2989 | -
PMPK: Phosphomethylpyrimidine kinase | 4-Amino-2-methyl-5-phosphomethylpyrimidine + ATP C10H12N5O13P3 → 2-Methyl-4-amino-5-hydroxymethylpyrimidine diphosphate + ADP C10H12N5O10P2 | cytosol | 2.7.4.7 | ABAYE2989 | -
TMPPP: Thiamine-phosphate diphosphorylase | 2-Methyl-4-amino-5-hydroxymethylpyrimidine diphosphate + 4-Methyl-5-(2-phosphoethyl)-thiazole + H+ → Diphosphate + Thiamin monophosphate | cytosol | 2.5.1.3 | ABAYE1010 | -
TMPK: Thiamine-phosphate kinase | ATP C10H12N5O13P3 + Thiamin monophosphate → ADP C10H12N5O10P2 + Thiamine diphosphate | cytosol | 2.7.4.16 | ABAYE0093 | -
TDP: Thiamin pyrophosphatase | H2O + Thiamine diphosphate ⇌ H+ + Phosphate + Thiamin monophosphate | cytosol | 3.6.1, 3.6.1.-, 3.6.1.15 | ABAYE3296 | -
HETZK: Hydroxyethylthiazole kinase | 4-Methyl-5-(2-hydroxyethyl)-thiazole + ATP C10H12N5O13P3 ⇌ 4-Methyl-5-(2-phosphoethyl)-thiazole + ADP C10H12N5O10P2 + H+ | cytosol | 2.7.1.50 | ABAYE1466 | -
TBT | 5-amino-1-(5-phospho-D-ribosyl)imidazole → 4-Amino-5-hydroxymethyl-2-methylpyrimidine | cytosol | - | ABAYE3518 | -
DAAO | Glycine ⇌ Iminoglycine | cytosol | - | ABAYE2910 | -

Genes: ABAYE2989, ABAYE1010, ABAYE0093, ABAYE1466, ABAYE0200, ABAYE3296, ABAYE3518, ABAYE2910